One subsystem of blankName (bsc-life/mteapy), a genome-scale metabolic model of Homo sapiens: 4179 reactions and 583 genes (part 11 of 19).

reaction | equation | compartment | EC | gene rule | PMID
MAR06342 | ADP [mitochondria] + dGTP [cytosol] → ADP [cytosol] + dGTP [mitochondria] | several | - | SLC25A19 | 14598172
MAR06343 | ADP [mitochondria] + dUTP [cytosol] → ADP [cytosol] + dUTP [mitochondria] | several | - | SLC25A19 | 14598172
MAR06408 | dihydrolipoamide [cytosol] + H+ [inner mitochondria] → dihydrolipoamide [mitochondria] + H+ [mitochondria] | several | - | - | -
MAR06438 | 3-carboxy-alpha-chromanol [cytosol] ⇌ 3-carboxy-alpha-chromanol [mitochondria] | several | - | - | -
MAR06454 | gamma-carboxyethyl-hydroxychroman [mitochondria] → gamma-carboxyethyl-hydroxychroman [cytosol] | several | - | - | -
MAR06455 | 5-carboxy-gamma-chromanol [mitochondria] + H+ [mitochondria] → 5-carboxy-gamma-chromanol [cytosol] + H+ [cytosol] | several | - | - | -
MAR06469 | 13-carboxy-gamma-tocopherol [cytosol] → 13-carboxy-gamma-tocopherol [mitochondria] | several | - | - | -
MAR06513 | FAD [mitochondria] + FADH2 [cytosol] ⇌ FAD [cytosol] + FADH2 [mitochondria] | several | - | - | -
MAR06517 | hydrogen-cyanide [cytosol] ⇌ hydrogen-cyanide [mitochondria] | several | - | - | -
MAR06618 | thioredoxin [cytosol] + H+ [inner mitochondria] → H+ [mitochondria] + thioredoxin [mitochondria] | several | - | - | -
MAR06620 | oxidized thioredoxin [cytosol] + H+ [inner mitochondria] → H+ [mitochondria] + oxidized thioredoxin [mitochondria] | several | - | - | -
MAR06890 | 4-hydroxybenzoate [cytosol] ⇌ 4-hydroxybenzoate [mitochondria] | several | - | - | -
MAR06902 | all-trans-decaprenyl-diphosphate [cytosol] ⇌ all-trans-decaprenyl-diphosphate [mitochondria] | several | - | - | -
MAR07638 | H+ [cytosol] → H+ [mitochondria] | several | - | SLC25A14 or UCP1 or SLC25A27 or UCP3 or UCP2 | -
MAR07708 | glyoxalate [cytosol] ⇌ glyoxalate [mitochondria] | several | - | - | -
MAR07757 | succinyl-CoA [cytosol] + H+ [inner mitochondria] → H+ [mitochondria] + succinyl-CoA [mitochondria] | several | - | DBI | -
MAR07769 | SAH [cytosol] + SAM [mitochondria] ⇌ SAH [mitochondria] + SAM [cytosol] | several | - | SLC25A26 | 14674884
MAR07833 | ATP [mitochondria] + dTTP [cytosol] → ATP [cytosol] + dTTP [mitochondria] | several | - | SLC25A19 | -
MAR07834 | ADP [mitochondria] + dTTP [cytosol] → ADP [cytosol] + dTTP [mitochondria] | several | - | SLC25A19 | -
MAR07845 | ADP [mitochondria] + dCTP [cytosol] → ADP [cytosol] + dCTP [mitochondria] | several | - | SLC25A19 | -
MAR07846 | ATP [mitochondria] + dCTP [cytosol] → ATP [cytosol] + dCTP [mitochondria] | several | - | SLC25A19 | -
MAR07897 | ITP [cytosol] ⇌ ITP [mitochondria] | several | - | - | -
MAR07899 | dITP [cytosol] ⇌ dITP [mitochondria] | several | - | - | -
MAR07914 | 10-formyl-THF-glu(5) [mitochondria] → 10-formyl-THF-glu(5) [cytosol] | several | - | - | -
MAR07915 | 10-formyl-THF-glu(5) [cytosol] → 10-formyl-THF-glu(5) [lysosome] | several | - | - | -
MAR07917 | 10-formyl-THF-glu(6) [mitochondria] → 10-formyl-THF-glu(6) [cytosol] | several | - | - | -
MAR07918 | 10-formyl-THF-glu(6) [cytosol] → 10-formyl-THF-glu(6) [lysosome] | several | - | - | -
MAR07923 | 10-formyl-THF-glu(7) [mitochondria] → 10-formyl-THF-glu(7) [cytosol] | several | - | - | -
MAR07924 | 10-formyl-THF-glu(7) [cytosol] → 10-formyl-THF-glu(7) [lysosome] | several | - | - | -
MAR07995 | vitamin D2 [cytosol] ⇌ vitamin D2 [mitochondria] | several | - | - | -
MAR07998 | 25-hydroxyvitamin D2 [cytosol] ⇌ 25-hydroxyvitamin D2 [mitochondria] | several | - | - | -
MAR08000 | (24R)-24,25-dihydroxycalciol [mitochondria] → (24R)-24,25-dihydroxycalciol [cytosol] | several | - | - | -
MAR08007 | (24R)-24,25-dihydroxycalciol [cytosol] → (24R)-24,25-dihydroxycalciol [extracellular] | several | - | - | -
MAR08001 | 24R,25-dihyoxyvitamin D2 [mitochondria] → 24R,25-dihyoxyvitamin D2 [cytosol] | several | - | - | -
MAR08002 | 24R,25-dihyoxyvitamin D2 [cytosol] → 24R,25-dihyoxyvitamin D2 [extracellular] | several | - | - | -
MAR08009 | calcidiol [cytosol] ⇌ calcidiol [mitochondria] | several | - | - | -
MAR08089 | L-3-amino-isobutanoate [mitochondria] → L-3-amino-isobutanoate [cytosol] | several | - | ABAT | -
MAR08090 | L-3-amino-isobutanoate [cytosol] → L-3-amino-isobutanoate [extracellular] | several | - | - | -
3-Amino-Isobutyrate Transport, Sodium Symport | L-3-amino-isobutanoate [extracellular] + 2 Na+ [extracellular] ⇌ L-3-amino-isobutanoate [cytosol] + 2 Na+ [cytosol] | several | - | - | 21501141, 15058382, 18195088
3-Amino-Isobutyrate Transport, Proton Symport | H+ [extracellular] + L-3-amino-isobutanoate [extracellular] ⇌ H+ [cytosol] + L-3-amino-isobutanoate [cytosol] | several | - | - | 21501141, 15058382, 18195088
MAR08120 | pentaglutamyl-folate(THF) [mitochondria] → pentaglutamyl-folate(THF) [cytosol] | several | - | - | -
MAR08119 | pentaglutamyl-folate(THF) [cytosol] → pentaglutamyl-folate(THF) [lysosome] | several | - | - | -
MAR08122 | hexaglutamyl-folate(DHF) [mitochondria] → hexaglutamyl-folate(DHF) [cytosol] | several | - | - | -
MAR08121 | hexaglutamyl-folate(DHF) [cytosol] → hexaglutamyl-folate(DHF) [lysosome] | several | - | - | -
MAR08124 | hexaglutamyl-folate(THF) [mitochondria] → hexaglutamyl-folate(THF) [cytosol] | several | - | - | -
MAR08123 | hexaglutamyl-folate(THF) [cytosol] → hexaglutamyl-folate(THF) [lysosome] | several | - | - | -
MAR08126 | heptaglutamyl-folate(DHF) [mitochondria] → heptaglutamyl-folate(DHF) [cytosol] | several | - | - | -
MAR08125 | heptaglutamyl-folate(DHF) [cytosol] → heptaglutamyl-folate(DHF) [lysosome] | several | - | - | -
MAR08128 | heptaglutamyl-folate(THF) [mitochondria] → heptaglutamyl-folate(THF) [cytosol] | several | - | - | -
MAR08127 | heptaglutamyl-folate(THF) [cytosol] → heptaglutamyl-folate(THF) [lysosome] | several | - | - | -
MAR08356 | acetaldehyde [cytosol] ⇌ acetaldehyde [mitochondria] | several | - | - | -
MAR08411 | O2- [cytosol] ⇌ O2- [mitochondria] | several | - | - | -
MAR08505 | lactaldehyde [cytosol] ⇌ lactaldehyde [mitochondria] | several | - | - | -
MAR08510 | (R)-S-lactoylglutathione [cytosol] ⇌ (R)-S-lactoylglutathione [mitochondria] | several | - | - | -
MAR08562 | indole-3-acetaldehyde [cytosol] ⇌ indole-3-acetaldehyde [mitochondria] | several | - | - | -
MAR08614 | cob(II)alamin [cytosol] → cob(II)alamin [mitochondria] | several | - | MMAA | -
MAR08627 | N-acetyl-L-aspartate [mitochondria] → N-acetyl-L-aspartate [cytosol] | several | - | - | -
Transport of N-Acetyl-L-Aspartate | 3 Na+ [cytosol] + N-acetyl-L-aspartate [cytosol] ⇌ 3 Na+ [extracellular] + N-acetyl-L-aspartate [extracellular] | several | - | - | 15836629
MAR08655 | calcitroic acid [mitochondria] → calcitroic acid [cytosol] | several | - | - | -
MAR08656 | calcitroic acid [cytosol] → calcitroic acid [extracellular] | several | - | - | -
MAR08680 | corticosterone [cytosol] ⇌ corticosterone [mitochondria] | several | - | - | -
MAR08776 | hydroxypyruvate [cytosol] ⇌ hydroxypyruvate [mitochondria] | several | - | - | -
MAR08785 | imidazole-4-acetaldehyde [cytosol] ⇌ imidazole-4-acetaldehyde [mitochondria] | several | - | - | -
MAR08848 | thiocyanate [mitochondria] → thiocyanate [cytosol] | several | - | - | -
MAR06514 | thiocyanate [cytosol] ⇌ thiocyanate [extracellular] | several | - | - | -
MAR09174 | itaconate [cytosol] ⇌ itaconate [mitochondria] | several | - | - | -
MAR09194 | agmatine [cytosol] ⇌ agmatine [mitochondria] | several | - | - | -
MAR09675 | glycolate [mitochondria] ⇌ glycolate [cytosol] | several | - | - | -
MAR07705 | glycolate [cytosol] → glycolate [peroxisome] | several | - | - | -
Diffusion of Glycolate | glycolate [cytosol] ⇌ glycolate [extracellular] | several | - | - | -
MAR09676 | indoleacetate [mitochondria] ⇌ indoleacetate [cytosol] | several | - | - | -
Transport of Indole-3-Acetate | indoleacetate [cytosol] ⇌ indoleacetate [extracellular] | several | - | - | -
MAR09677 | L-1-pyrroline-3-hydroxy-5-carboxylate [mitochondria] ⇌ L-1-pyrroline-3-hydroxy-5-carboxylate [cytosol] | several | - | - | -
MAR00707 | GO3P [peroxisome] → GO3P [cytosol] | several | - | - | 11275267
MAR01135 | 20-COOH-LTB4 [cytosol] ⇌ 20-COOH-LTB4 [peroxisome] | several | - | - | -
MAR01144 | 5-oxo-6-trans-LTB4 [cytosol] ⇌ 5-oxo-6-trans-LTB4 [peroxisome] | several | - | - | -
MAR01172 | 3-oxo-10(R)-hydroxy-octadeca-(6E,8E,12Z)-trienoate [cytosol] ⇌ 3-oxo-10(R)-hydroxy-octadeca-(6E,8E,12Z)-trienoate [peroxisome] | several | - | - | -
MAR01188 | 5-oxo-(6E)-12-epi-LTB4 [cytosol] ⇌ 5-oxo-(6E)-12-epi-LTB4 [peroxisome] | several | - | - | -
MAR01214 | 3-oxo-10(S)-hydroxy-octadeca-(6E,8E,12Z)-trienoate [cytosol] ⇌ 3-oxo-10(S)-hydroxy-octadeca-(6E,8E,12Z)-trienoate [peroxisome] | several | - | - | -
MAR01242 | 20-COOH-10,11-dihydro-LTB4 [cytosol] ⇌ 20-COOH-10,11-dihydro-LTB4 [peroxisome] | several | - | - | -
MAR01268 | 10,11-dihydro-LTB4-CoA [cytosol] → 10,11-dihydro-LTB4-CoA [peroxisome] | several | - | - | -
MAR01283 | 10,11-dihydro-12-epi-LTB4 [cytosol] ⇌ 10,11-dihydro-12-epi-LTB4 [peroxisome] | several | - | - | -
MAR01443 | (R)-mevalonate [cytosol] ⇌ (R)-mevalonate [peroxisome] | several | - | SLC16A1 | 17180682
MAR02067 | estrone-2,3-quinone [cytosol] ⇌ estrone-2,3-quinone [peroxisome] | several | - | - | -
MAR02082 | estrone-3,4-quinone [cytosol] ⇌ estrone-3,4-quinone [peroxisome] | several | - | - | -
MAR02093 | 17beta-estradiol-3,4-quinone [cytosol] ⇌ 17beta-estradiol-3,4-quinone [peroxisome] | several | - | - | -
MAR02104 | 17beta-estradiol-2,3-quinone [cytosol] ⇌ 17beta-estradiol-2,3-quinone [peroxisome] | several | - | - | -
MAR02407 | (6Z,9Z,12Z,15Z,18Z)-tetracosapentaenoyl-CoA [cytosol] ⇌ (6Z,9Z,12Z,15Z,18Z)-tetracosapentaenoyl-CoA [peroxisome] | several | - | ABCD1 | -
MAR02509 | (6Z,9Z,12Z,15Z,18Z,21Z)-tetracosahexaenoyl-CoA [cytosol] ⇌ (6Z,9Z,12Z,15Z,18Z,21Z)-tetracosahexaenoyl-CoA [peroxisome] | several | - | ABCD1 | -
MAR02547 | 5-oxo-EPE [cytosol] ⇌ 5-oxo-EPE [peroxisome] | several | - | - | -
MAR03008 | ATP [cytosol] + H2O [cytosol] + propanoyl-CoA [cytosol] → ADP [cytosol] + H+ [cytosol] + Pi [cytosol] + propanoyl-CoA [peroxisome] | several | - | IDH3G or PDZD4 or ABCD1 or SLC6A8 or PNCK or SRPK3 or BCAP31 | 18619829
MAR05362 | propanoyl-CoA [cytosol] ⇌ propanoyl-CoA [peroxisome] | several | - | - | -
MAR03017 | (13Z)-eicosenoyl-CoA [cytosol] + ATP [cytosol] + H2O [cytosol] → (13Z)-eicosenoyl-CoA [peroxisome] + ADP [cytosol] + H+ [cytosol] + Pi [cytosol] | several | - | IDH3G or PDZD4 or ABCD1 or SLC6A8 or PNCK or SRPK3 or BCAP31 | 18619829
MAR03018 | tricosanoyl-CoA [cytosol] ⇌ tricosanoyl-CoA [peroxisome] | several | - | ABCD1 | -
MAR03020 | (15Z)-tetracosenoyl-CoA [cytosol] → (15Z)-tetracosenoyl-CoA [peroxisome] | several | - | ABCD1 | -
MAR03021 | 12,15,18,21-tetracosatetraenoyl-CoA [cytosol] ⇌ 12,15,18,21-tetracosatetraenoyl-CoA [peroxisome] | several | - | ABCD1 | -
MAR03022 | hexacosanoyl-CoA [cytosol] ⇌ hexacosanoyl-CoA [peroxisome] | several | - | ABCD1 | 18757502
MAR03023 | hexacosenoyl-CoA [cytosol] → hexacosenoyl-CoA [peroxisome] | several | - | ABCD1 | -
MAR03024 | (9Z,12Z,15Z,18Z,21Z)-tetracosapentaenoyl-CoA [cytosol] ⇌ (9Z,12Z,15Z,18Z,21Z)-tetracosapentaenoyl-CoA [peroxisome] | several | - | ABCD1 | -
MAR03025 | (9Z,12Z,15Z,18Z)-tetracosatetraenoyl-CoA [cytosol] ⇌ (9Z,12Z,15Z,18Z)-tetracosatetraenoyl-CoA [peroxisome] | several | - | ABCD1 | -
MAR03473 | AMP [peroxisome] + ATP [cytosol] → AMP [cytosol] + ATP [peroxisome] | several | - | SLC25A17 | 16756494, 9874197, 12445829, 14598172, 18406340, 9759482
MAR03947 | H2O2 [cytosol] ⇌ H2O2 [peroxisome] | several | - | - | -
MAR04469 | hydroxypyruvate [cytosol] ⇌ hydroxypyruvate [peroxisome] | several | - | - | -
MAR04890 | H2O [cytosol] ⇌ H2O [peroxisome] | several | - | - | 3888072, 4684694
MAR04900 | O2 [cytosol] ⇌ O2 [peroxisome] | several | - | - | -
ATP:ADP phosphatransferase | ADP [cytosol] + ATP [peroxisome] ⇌ ADP [peroxisome] + ATP [cytosol] | several | - | NME3 or NME4 or NME7 or AK9 or NME6 or NME1 or NME2 | 1459, 18406340, 8132483, 14598172
MAR04915 | CoA [cytosol] ⇌ CoA [peroxisome] | several | - | - | 14598172
MAR04924 | CO2 [cytosol] ⇌ CO2 [peroxisome] | several | - | - | 3888072, 911815
MAR04945 | formyl-CoA [cytosol] ⇌ formyl-CoA [peroxisome] | several | - | - | 11300510, 16171773, 18288723, 3768436, 911815
MAR05344 | H+ [cytosol] + Pi [cytosol] ⇌ H+ [peroxisome] + Pi [peroxisome] | several | - | - | 8691743
MAR05346 | PPi [cytosol] ⇌ PPi [peroxisome] | several | - | - | 3031070, 6253473
MAR05453 | Na+ [cytosol] ⇌ Na+ [peroxisome] | several | - | - | -
MAR06937 | spermidine [cytosol] ⇌ spermidine [peroxisome] | several | - | - | -
MAR07590 | acylglycerone-phosphate [cytosol] ⇌ acylglycerone-phosphate [peroxisome] | several | - | - | -
MAR07596 | alkyl-glycerone-3-phosphate [cytosol] ⇌ alkyl-glycerone-3-phosphate [peroxisome] | several | - | - | -
MAR07707 | glyoxalate [cytosol] ⇌ glyoxalate [peroxisome] | several | - | - | -
MAR07771 | NAD+ [peroxisome] → NAD+ [cytosol] | several | - | - | -
MAR07775 | NADH [cytosol] → NADH [peroxisome] | several | - | - | -
MAR07777 | NADP+ [peroxisome] → NADP+ [cytosol] | several | - | - | -
MAR07779 | NADPH [cytosol] → NADPH [peroxisome] | several | - | - | -
MAR07782 | ADP [cytosol] ⇌ ADP [peroxisome] | several | - | - | -
MAR07783 | AMP [cytosol] ⇌ AMP [peroxisome] | several | - | - | -
MAR07785 | ATP [cytosol] ⇌ ATP [peroxisome] | several | - | - | -
MAR07788 | FADH2 [cytosol] ⇌ FADH2 [peroxisome] | several | - | - | -
MAR07790 | FAD [cytosol] ⇌ FAD [peroxisome] | several | - | - | -
MAR08020 | 1-piperideine-6-carboxylate [cytosol] ⇌ 1-piperideine-6-carboxylate [peroxisome] | several | - | - | -
MAR08359 | acetaldehyde [cytosol] ⇌ acetaldehyde [peroxisome] | several | - | - | -
MAR08414 | O2- [cytosol] ⇌ O2- [peroxisome] | several | - | - | -
MAR08756 | ethanol [cytosol] ⇌ ethanol [peroxisome] | several | - | - | -
MAR08860 | urate [peroxisome] → urate [cytosol] | several | - | - | -
MAR08926 | NH3 [cytosol] ⇌ NH3 [peroxisome] | several | - | - | -
MAR09181 | D-arginine [cytosol] ⇌ D-arginine [peroxisome] | several | - | - | -
MAR09680 | OAA [peroxisome] ⇌ OAA [cytosol] | several | - | - | -
Transport of Oxaloacetate, Proton Symport | H+ [cytosol] + OAA [cytosol] ⇌ H+ [extracellular] + OAA [extracellular] | several | - | - | 10722937
MAR09017 | NADPH [cytosol] → NADPH [nucleus] | several | - | - | -
MAR01090 | acetyl-CoA [cytosol] ⇌ acetyl-CoA [nucleus] | several | - | - | -
MAR01095 | H+ [cytosol] ⇌ H+ [nucleus] | several | - | - | -
MAR04274 | deamido-NAD [cytosol] ⇌ deamido-NAD [nucleus] | several | - | - | -
MAR04277 | NH3 [cytosol] ⇌ NH3 [nucleus] | several | - | - | -
MAR04535 | CMP-N-acetylneuraminate [cytosol] ⇌ CMP-N-acetylneuraminate [nucleus] | several | - | SLC35A1 | -
MAR04538 | 4alpha-hydroxytetrahydrobiopterin [cytosol] ⇌ 4alpha-hydroxytetrahydrobiopterin [nucleus] | several | - | - | -
MAR04893 | H2O [cytosol] ⇌ H2O [nucleus] | several | - | - | -
MAR04904 | O2 [cytosol] ⇌ O2 [nucleus] | several | - | - | -
MAR04916 | CoA [cytosol] ⇌ CoA [nucleus] | several | - | - | 14598172
MAR05422 | PPi [cytosol] ⇌ PPi [nucleus] | several | - | - | -
MAR05423 | CTP [cytosol] ⇌ CTP [nucleus] | several | - | - | -
MAR06617 | thioredoxin [cytosol] ⇌ thioredoxin [nucleus] | several | - | - | -
MAR06619 | oxidized thioredoxin [cytosol] ⇌ oxidized thioredoxin [nucleus] | several | - | - | -
MAR07653 | 5-pp-inspP5 [cytosol] ⇌ 5-pp-inspP5 [nucleus] | several | - | - | -
MAR07664 | biocytin [cytosol] ⇌ biocytin [nucleus] | several | - | - | -
MAR07712 | AMP [cytosol] ⇌ AMP [nucleus] | several | - | - | -
MAR07763 | H2O2 [cytosol] ⇌ H2O2 [nucleus] | several | - | - | -
MAR07764 | Pi [cytosol] ⇌ Pi [nucleus] | several | - | - | -
MAR07765 | SAM [cytosol] ⇌ SAM [nucleus] | several | - | - | -
MAR07767 | SAH [cytosol] ⇌ SAH [nucleus] | several | - | - | -
MAR07773 | NAD+ [cytosol] ⇌ NAD+ [nucleus] | several | - | - | -
MAR07786 | ATP [cytosol] ⇌ ATP [nucleus] | several | - | - | -
MAR07792 | GTP [cytosol] ⇌ GTP [nucleus] | several | - | - | -
MAR07795 | ITP [cytosol] ⇌ ITP [nucleus] | several | - | - | -
MAR07796 | UTP [cytosol] ⇌ UTP [nucleus] | several | - | (NUP160 and NUP133 and NUP37 and NUP98 and NUP107 and NUP43 and NUP85) or NUP50 or NUP188 or NUP93 or NUP88 or NUP155 or NUP153 or NUP214 or NUP210 or NUP42 or NUP54 or NUP58 or NUP210L or RANBP2 or NUP205 or NUP35 or NUP62CL or NUP62 | -
MAR07855 | dITP [cytosol] ⇌ dITP [nucleus] | several | - | - | -
MAR07857 | dTTP [cytosol] ⇌ dTTP [nucleus] | several | - | - | -
MAR07860 | dCTP [cytosol] ⇌ dCTP [nucleus] | several | - | - | -
MAR07861 | dATP [cytosol] ⇌ dATP [nucleus] | several | - | - | -
MAR07862 | dGTP [cytosol] ⇌ dGTP [nucleus] | several | - | - | -
MAR07877 | dIDP [cytosol] ⇌ dIDP [nucleus] | several | - | - | -
MAR08028 | [protein]-N6,N6,N6-trimethyl-L-lysine [nucleus] → [protein]-N6,N6,N6-trimethyl-L-lysine [endoplasmic reticulum] | several | - | - | -
MAR08082 | cGMP [cytosol] ⇌ cGMP [nucleus] | several | - | - | -
MAR08412 | O2- [cytosol] ⇌ O2- [nucleus] | several | - | - | -
MAR08789 | nicotinamide D-ribonucleotide [cytosol] ⇌ nicotinamide D-ribonucleotide [nucleus] | several | - | - | -
MAR08837 | phosphatidylinositol-4,5-bisphosphate [cytosol] ⇌ phosphatidylinositol-4,5-bisphosphate [nucleus] | several | - | - | -
MAR08838 | 1-phosphatidyl-1D-myo-inositol-4-phosphate [cytosol] ⇌ 1-phosphatidyl-1D-myo-inositol-4-phosphate [nucleus] | several | - | - | -
MAR08839 | 1D-myo-inositol-1,3,4,5,6-pentakisphosphate [cytosol] ⇌ 1D-myo-inositol-1,3,4,5,6-pentakisphosphate [nucleus] | several | - | - | -
MAR08840 | 1D-myo-inositol-1,3,4,6-tetrakisphosphate [cytosol] ⇌ 1D-myo-inositol-1,3,4,6-tetrakisphosphate [nucleus] | several | - | - | -
MAR08841 | 1D-myo-inositol-1,4-bisphosphate [cytosol] ⇌ 1D-myo-inositol-1,4-bisphosphate [nucleus] | several | - | - | -
MAR08842 | inositol-1-phosphate [cytosol] ⇌ inositol-1-phosphate [nucleus] | several | - | - | -
MAR08843 | myo-inositol-hexakisphosphate [cytosol] ⇌ myo-inositol-hexakisphosphate [nucleus] | several | - | - | -
MAR08844 | 1D-myo-inositol-bisdiphosphate-tetrakisphosphate [cytosol] ⇌ 1D-myo-inositol-bisdiphosphate-tetrakisphosphate [nucleus] | several | - | - | -
MAR08845 | triphosphate [cytosol] ⇌ triphosphate [nucleus] | several | - | - | -
MAR08909 | IDP [cytosol] ⇌ IDP [nucleus] | several | - | - | -
MAR09673 | tetrahydrobiopterin [nucleus] ⇌ tetrahydrobiopterin [cytosol] | several | - | - | -
Transport of 5,6,7,8-Tetrahydrobiopterin | tetrahydrobiopterin [cytosol] ⇌ tetrahydrobiopterin [extracellular] | several | - | - | 24870542
MAR09674 | 1,2-diacylglycerol-LD-TAG pool [nucleus] → 1,2-diacylglycerol-LD-TAG pool [cytosol] | several | - | - | -
Diacylglycerol Transport | 1,2-diacylglycerol-LD-TAG pool [extracellular] ⇌ 1,2-diacylglycerol-LD-TAG pool [cytosol] | several | 2.7.1.107 | - | -
MAR08638 | se-adenosylselenomethionine [cytosol] ⇌ se-adenosylselenomethionine [nucleus] | several | - | - | -
MAR08642 | se-adenosyl-L-selenohomocysteine [cytosol] ⇌ se-adenosyl-L-selenohomocysteine [nucleus] | several | - | - | -
MAR04314 | D-glucitol [cytosol] ⇌ D-glucitol [lysosome] | several | - | ARCN1 or COPE or COPB1 or COPG2 or COPG1 or COPB2 | -
MAR09016 | NADPH [cytosol] → NADPH [lysosome] | several | - | - | -
MAR09018 | ADP [cytosol] → ADP [lysosome] | several | - | - | -
MAR00791 | D-galactosyl-N-acylsphingosine [cytosol] ⇌ D-galactosyl-N-acylsphingosine [lysosome] | several | - | - | -
MAR00796 | SM pool [cytosol] ⇌ SM pool [lysosome] | several | - | - | -
MAR05249 | SM pool [lysosome] → SM pool [endoplasmic reticulum] | several | - | - | -
MAR00771 | SM pool [cytosol] ⇌ SM pool [endoplasmic reticulum] | several | - | - | -
MAR00798 | sphingosine [cytosol] ⇌ sphingosine [lysosome] | several | - | - | -
MAR00802 | globotriaosylceramide [cytosol] ⇌ globotriaosylceramide [lysosome] | several | - | - | -
MAR00831 | GM1 [cytosol] ⇌ GM1 [lysosome] | several | - | - | -
MAR00913 | psychosine [cytosol] ⇌ psychosine [lysosome] | several | - | - | -
MAR00929 | PAPS [cytosol] ⇌ PAPS [lysosome] | several | - | - | -
MAR02040 | estrone [cytosol] ⇌ estrone [lysosome] | several | - | - | -
MAR02087 | 4-hydroxy-17beta-estradiol [cytosol] ⇌ 4-hydroxy-17beta-estradiol [lysosome] | several | - | - | -
MAR02090 | 17beta-estradiol-3,4-semiquinone [cytosol] ⇌ 17beta-estradiol-3,4-semiquinone [lysosome] | several | - | - | -
MAR02101 | 17beta-estradiol-2,3-semiquinone [cytosol] ⇌ 17beta-estradiol-2,3-semiquinone [lysosome] | several | - | - | -
MAR03987 | chitobiose [extracellular] → chitobiose [lysosome] | several | - | - | 17267599
MAR04887 | H2O [cytosol] → H2O [lysosome] | several | - | - | 3888072, 4684694
MAR04903 | O2 [cytosol] ⇌ O2 [lysosome] | several | - | - | -
ATP:ADP phosphatransferase | ADP [lysosome] + ATP [cytosol] → ADP [cytosol] + ATP [lysosome] | several | - | NME3 or NME4 or NME7 or AK9 or NME6 or NME1 or NME2 | 1459, 18406340, 8132483, 14598172
MAR04962 | N-acetylglucosamine [lysosome] → N-acetylglucosamine [cytosol] | several | - | - | 3988731, 6706970, 7050120
MAR04960 | N-acetylglucosamine [cytosol] ⇌ N-acetylglucosamine [endoplasmic reticulum] | several | - | - | 3988731, 6706970, 7050120
MAR04961 | N-acetylglucosamine [lysosome] ⇌ N-acetylglucosamine [endoplasmic reticulum] | several | - | - | 3988731, 6706970, 7050120
MAR05047 | Pi [lysosome] → Pi [cytosol] | several | - | SLC25A19 | 8691743
MAR05048 | arginine [lysosome] → arginine [cytosol] | several | - | SLC36A1 | 17466261, 7718542, 10049700, 10072483, 10391915, 10574970, 11004451, 11311135, 11389679, 11557028, 11564694, 11742812, 11827462, 12117417, 12824232, 14574404, 14770310, 7690540, 9751058, 9759917, 12883891, 16288981, 1904693, 4424190, 6432599, 9868191, 15465786, 16082501
MAR05049 | asparagine [lysosome] → asparagine [cytosol] | several | - | SLC36A1 | 11452978
MAR05050 | aspartate [lysosome] → aspartate [cytosol] | several | - | SLC36A1 | -
MAR05051 | cysteine [lysosome] → cysteine [cytosol] | several | - | SLC36A1 | 911815
MAR05052 | glutamine [lysosome] → glutamine [cytosol] | several | - | SLC36A1 | 11311135, 11742806, 15280038, 16785209, 9829974
MAR05053 | glycine [lysosome] → glycine [cytosol] | several | - | SLC36A1 | 16171773, 911815
MAR05054 | histidine [lysosome] → histidine [cytosol] | several | - | SLC36A1 | 14770310, 11004451, 15465786, 16082501, 17466261, 7718542, 10049700, 10072483, 10391915, 10574970, 11311135, 11389679, 11557028, 11564694, 11742812, 11827462, 12117417, 12824232, 14574404, 7690540, 9751058, 9759917, 12883891, 16288981, 1904693, 4424190, 6432599, 9868191
MAR05055 | leucine [lysosome] → leucine [cytosol] | several | - | SLC36A1 | 911815, 12930836, 16288981
MAR05056 | lysine [lysosome] → lysine [cytosol] | several | - | SLC36A1 | 17466261, 7718542, 10049700, 10072483, 10391915, 10574970, 11004451, 11311135, 11389679, 11557028, 11564694, 11742812, 11827462, 12117417, 12824232, 14574404, 14770310, 7690540, 9751058, 9759917, 12883891, 16288981, 1904693, 4424190, 6432599, 9868191, 15465786, 16082501
MAR05057 | methionine [lysosome] → methionine [cytosol] | several | - | SLC36A1 | 12930836, 16288981, 911815, 10049700, 10574970, 11389679, 11557028, 11564694, 12824232, 14574404
MAR05058 | phenylalanine [lysosome] → phenylalanine [cytosol] | several | - | SLC36A1 | 10049700, 10574970, 11389679, 11557028, 11564694, 12824232, 14574404
MAR05059 | proline [lysosome] → proline [cytosol] | several | - | SLC36A1 | 11004451, 911815
MAR05060 | serine [lysosome] → serine [cytosol] | several | - | SLC36A1 | 11004451, 911815
MAR05061 | tryptophan [lysosome] → tryptophan [cytosol] | several | - | SLC36A1 | -
MAR05062 | tyrosine [lysosome] → tyrosine [cytosol] | several | - | OCA2 or SLC36A1 | 12930836, 16288981, 911815, 10049700, 10574970, 11389679, 11557028, 11564694, 12824232, 14574404
MAR05063 | valine [lysosome] → valine [cytosol] | several | - | SLC36A1 | -
MAR05064 | alanine [lysosome] → alanine [cytosol] | several | - | SLC36A1 | 4684694, 911815
MAR05065 | isoleucine [lysosome] → isoleucine [cytosol] | several | - | SLC36A1 | 11004451, 11078698, 11311135, 11742806, 16785209, 911815
MAR05066 | threonine [lysosome] → threonine [cytosol] | several | - | SLC36A1 | 911815
MAR05067 | glutamate [lysosome] → glutamate [cytosol] | several | - | SLC36A1 | -
MAR05226 | GM2A [cytosol] → GM2A [lysosome] | several | - | - | -
MAR05228 | apocytochrome-C [cytosol] → apocytochrome-C [lysosome] | several | - | - | -
MAR05230 | LPL [cytosol] → LPL [lysosome] | several | - | - | -
MAR07199 | [protein]-L-serine [cytosol] ⇌ [protein]-L-serine [lysosome] | several | - | - | -
MAR07198 | [protein]-L-serine [lysosome] ⇌ [protein]-L-serine [endoplasmic reticulum] | several | - | - | -
MAR07432 | [protein]-L-serine [Golgi apparatus] ⇌ [protein]-L-serine [lysosome] | several | - | - | -
MAR07252 | D-xylose [lysosome] → D-xylose [cytosol] | several | - | - | -
MAR08867 | D-xylose [cytosol] ⇌ D-xylose [extracellular] | several | - | SLC2A3 | -
MAR07283 | [protein]-L-asparagine [cytosol] ⇌ [protein]-L-asparagine [lysosome] | several | - | - | -
MAR07284 | [protein]-L-asparagine [lysosome] ⇌ [protein]-L-asparagine [endoplasmic reticulum] | several | - | - | -
MAR07430 | mannose [lysosome] → mannose [cytosol] | several | - | - | -
MAR04973 | mannose [cytosol] ⇌ mannose [extracellular] | several | - | SLC2A3 or SLC2A1 or SLC2A2 | 12750891
MAR04975 | mannose [extracellular] + Na+ [extracellular] → mannose [cytosol] + Na+ [cytosol] | several | - | SLC5A9 | -
MAR07470 | UDP-N-acetyl-D-galactosamine [cytosol] ⇌ UDP-N-acetyl-D-galactosamine [lysosome] | several | - | - | -
MAR07710 | adenine [cytosol] ⇌ adenine [lysosome] | several | - | SLC29A3 | -
MAR07711 | AMP [cytosol] ⇌ AMP [lysosome] | several | - | - | -
MAR07720 | CMP [cytosol] ⇌ CMP [lysosome] | several | - | - | -
MAR07724 | dTMP [cytosol] ⇌ dTMP [lysosome] | several | - | - | -
MAR07730 | CoA [cytosol] ⇌ CoA [lysosome] | several | - | - | -
MAR07732 | dephospho-CoA [cytosol] ⇌ dephospho-CoA [lysosome] | several | - | - | -
MAR07762 | H2O2 [cytosol] ⇌ H2O2 [lysosome] | several | - | - | -
MAR07799 | ATP [cytosol] + 3 H+ [cytosol] + H2O [cytosol] → ADP [cytosol] + 4 H+ [lysosome] + Pi [cytosol] | several | - | ATP6V0A1 or ATP6V1H or ATP6AP1 or ATP6V0A4 or TCIRG1 or ATP6V0B or ATP6V0D2 or ATP6V0D1 or ATP6V0A2 or ATP6V0C | -
MAR07907 | de-Fuc form of PA6 [extracellular] → de-Fuc form of PA6 [lysosome] | several | - | - | -
MAR07927 | 10-formyl-THF [cytosol] ⇌ 10-formyl-THF [lysosome] | several | - | - | -
MAR08118 | pentaglutamyl-folate(DHF) [cytosol] → pentaglutamyl-folate(DHF) [lysosome] | several | - | - | -
MAR08131 | dihydrofolate [cytosol] ⇌ dihydrofolate [lysosome] | several | - | - | -
MAR08196 | beta-GalNAc-globoside [cytosol] ⇌ beta-GalNAc-globoside [lysosome] | several | - | - | -
MAR08200 | alpha-GalNAc-globoside [cytosol] ⇌ alpha-GalNAc-globoside [lysosome] | several | - | - | -
MAR08203 | globoside [cytosol] ⇌ globoside [lysosome] | several | - | - | -
MAR08208 | sulfatide galactocerebroside [cytosol] ⇌ sulfatide galactocerebroside [lysosome] | several | - | - | -
MAR08216 | digalactosylceramide [cytosol] ⇌ digalactosylceramide [lysosome] | several | - | - | -
MAR08370 | N-acetylgalactosamine [lysosome] → N-acetylgalactosamine [cytosol] | several | - | - | -
MAR08193 | N-acetylgalactosamine [cytosol] ⇌ N-acetylgalactosamine [Golgi apparatus] | several | - | - | -
N-Acetylgalactosamine Export | N-acetylgalactosamine [cytosol] → N-acetylgalactosamine [extracellular] | several | - | - | 25901891
MAR08491 | dAMP [cytosol] ⇌ dAMP [lysosome] | several | - | - | -
MAR08588 | maltose [cytosol] ⇌ maltose [lysosome] | several | - | - | -
MAR08590 | maltotriose [cytosol] ⇌ maltotriose [lysosome] | several | - | - | -
MAR08753 | methanol [cytosol] ⇌ methanol [lysosome] | several | - | - | -
MAR08765 | galactose [lysosome] → galactose [cytosol] | several | - | - | -
MAR04858 | galactose [cytosol] ⇌ galactose [extracellular] | several | - | SLC2A3 or SLC2A1 or SLC2A8 or SLC2A2 or SLC2A10 | 11780753, 11882499, 12750891, 16669350, 1701966, 3399500
MAR08876 | galactose [extracellular] + Na+ [extracellular] → galactose [cytosol] + Na+ [cytosol] | several | - | SLC5A9 | -
D-Galactose Transport via Proton Symport | galactose [extracellular] + 2 H+ [extracellular] ⇌ galactose [cytosol] + 2 H+ [cytosol] | several | 2.4.1.92 | SLC5A1 | 11024018, 11034615, 12748858, 2490366, 8063771
MAR08877 | galactose [extracellular] + 2 Na+ [extracellular] → galactose [cytosol] + 2 Na+ [cytosol] | several | - | SLC5A1 | -
MAR08858 | UDP [cytosol] ⇌ UDP [lysosome] | several | - | - | -
MAR08875 | 6-deoxy-L-galactose [lysosome] → 6-deoxy-L-galactose [cytosol] | several | - | - | -
MAR08885 | glucose [lysosome] → glucose [cytosol] | several | - | - | -
MAR05029 | glucose [cytosol] ⇌ glucose [extracellular] | several | - | SLC2A3 or SLC2A9 or SLC2A1 or SLC2A11 or SLC2A8 or SLC2A5 or SLC2A12 or SLC2A6 or SLC2A2 or SLC2A14 or SLC2A4 or SLC2A7 or SLC2A10 | 11780753, 11780754, 11882499, 16314530, 16669350, 9770484
MAR05450 | glucose [extracellular] + Na+ [extracellular] → glucose [cytosol] + Na+ [cytosol] | several | - | SLC5A9 or SLC5A2 or SLC5A12 or SLC5A10 or SLC5A11 | 12748858
MAR07675 | glucose [cytosol] ⇌ glucose [Golgi apparatus] | several | - | SLC2A1 | -
MAR05027 | glucose [cytosol] ⇌ glucose [endoplasmic reticulum] | several | - | SLC2A1 | 11780753, 11780754, 11882499, 16314530, 16669350, 9770484
Glucose Transport via Membrane Vesicle | glucose [endoplasmic reticulum] → glucose [extracellular] | several | 3.2.1.31 | - | 11882499
MAR08884 | glucose [extracellular] + 2 Na+ [extracellular] → glucose [cytosol] + 2 Na+ [cytosol] | several | - | SLC5A1 | -
Transport of D-Glucose  via Proton Symport | glucose [extracellular] + 2 H+ [extracellular] ⇌ glucose [cytosol] + 2 H+ [cytosol] | several | 3.2.1.50 | SLC5A1 | 11024018, 11034615, 12748858, 2490366, 8063771
MAR08908 | H+ [cytosol] + L-iduronic acid [cytosol] ⇌ H+ [lysosome] + L-iduronic acid [lysosome] | several | - | SLC17A5 | -
MAR09672 | fatty acid pool [lysosome] → fatty acid pool [cytosol] | several | - | - | -
MAR08720 | fatty acid pool [cytosol] → fatty acid pool [extracellular] | several | - | - | -
fatty acid pool transport (Cytosol to Peroxisome) | fatty acid pool [cytosol] ⇌ fatty acid pool [peroxisome] | several | - | - | -
MAR00612 | CDP-diacylglycerol-LD-PI pool [lysosome] → CDP-diacylglycerol-LD-PI pool [endoplasmic reticulum] | several | - | - | -
MAR05248 | TAG-LD pool [lysosome] → TAG-LD pool [endoplasmic reticulum] | several | - | - | 10856719
MAR00664 | TAG-LD pool [cytosol] ⇌ TAG-LD pool [endoplasmic reticulum] | several | - | DAGLA or DAGLB | 10856719
MAR05250 | PI pool [lysosome] → PI pool [endoplasmic reticulum] | several | - | - | -
MAR00467 | PI pool [cytosol] ⇌ PI pool [endoplasmic reticulum] | several | - | - | -
MAR05251 | PC-LD pool [lysosome] → PC-LD pool [endoplasmic reticulum] | several | - | - | -
MAR00461 | PC-LD pool [cytosol] ⇌ PC-LD pool [endoplasmic reticulum] | several | - | PCTP | -
MAR05252 | PE-LD pool [lysosome] → PE-LD pool [endoplasmic reticulum] | several | - | - | -
Transport of Lysophosphatidylethanolamine | 2 PE-LD pool [cytosol] ⇌ 2 PE-LD pool [endoplasmic reticulum] | several | - | FABP1 | 9555061, 18511927, 9054409, 9082452, 19019918
MAR05253 | PS-LD pool [lysosome] → PS-LD pool [endoplasmic reticulum] | several | - | - | -
MAR00466 | PS-LD pool [cytosol] ⇌ PS-LD pool [endoplasmic reticulum] | several | - | - | -
MAR05255 | 2-lysolecithin pool [lysosome] → 2-lysolecithin pool [endoplasmic reticulum] | several | - | - | -
MAR00462 | 2-lysolecithin pool [cytosol] ⇌ 2-lysolecithin pool [endoplasmic reticulum] | several | - | - | -
MAR09738 | (10Z)-heptadecenoic acid [lysosome] → (10Z)-heptadecenoic acid [cytosol] | several | - | - | -
MAR09739 | (11Z,14Z)-eicosadienoic acid [lysosome] → (11Z,14Z)-eicosadienoic acid [cytosol] | several | - | - | -
MAR09740 | (11Z,14Z,17Z)-eicosatrienoic acid [lysosome] → (11Z,14Z,17Z)-eicosatrienoic acid [cytosol] | several | - | - | -
MAR09741 | (13Z)-eicosenoic acid [lysosome] → (13Z)-eicosenoic acid [cytosol] | several | - | - | -
MAR09742 | (13Z)-octadecenoic acid [lysosome] → (13Z)-octadecenoic acid [cytosol] | several | - | - | -
MAR09743 | (13Z,16Z)-docosadienoic acid [lysosome] → (13Z,16Z)-docosadienoic acid [cytosol] | several | - | - | -
MAR09744 | (4Z,7Z,10Z,13Z,16Z)-DPA [lysosome] → (4Z,7Z,10Z,13Z,16Z)-DPA [cytosol] | several | - | - | -
MAR09745 | (6Z,9Z)-octadecadienoic acid [lysosome] → (6Z,9Z)-octadecadienoic acid [cytosol] | several | - | - | -
MAR09746 | (6Z,9Z,12Z,15Z,18Z)-TPA [lysosome] → (6Z,9Z,12Z,15Z,18Z)-TPA [cytosol] | several | - | - | -
MAR09747 | (6Z,9Z,12Z,15Z,18Z,21Z)-THA [lysosome] → (6Z,9Z,12Z,15Z,18Z,21Z)-THA [cytosol] | several | - | - | -
MAR09748 | (7Z)-octadecenoic acid [lysosome] → (7Z)-octadecenoic acid [cytosol] | several | - | - | -
MAR09749 | (7Z)-tetradecenoic acid [lysosome] → (7Z)-tetradecenoic acid [cytosol] | several | - | - | -
MAR09750 | (9E)-tetradecenoic acid [lysosome] → (9E)-tetradecenoic acid [cytosol] | several | - | - | -
MAR09751 | (9Z,12Z,15Z,18Z)-TTA [lysosome] → (9Z,12Z,15Z,18Z)-TTA [cytosol] | several | - | - | -
MAR09752 | (9Z,12Z,15Z,18Z,21Z)-TPA [lysosome] → (9Z,12Z,15Z,18Z,21Z)-TPA [cytosol] | several | - | - | -
MAR09753 | 10,13,16,19-docosatetraenoic acid [lysosome] → 10,13,16,19-docosatetraenoic acid [cytosol] | several | - | - | -
MAR09754 | 10,13,16-docosatriynoic acid [lysosome] → 10,13,16-docosatriynoic acid [cytosol] | several | - | - | -
MAR09755 | 12,15,18,21-tetracosatetraenoic acid [lysosome] → 12,15,18,21-tetracosatetraenoic acid [cytosol] | several | - | - | -
MAR09756 | 13,16,19-docosatrienoic acid [lysosome] → 13,16,19-docosatrienoic acid [cytosol] | several | - | - | -
MAR09757 | 7-palmitoleic acid [lysosome] → 7-palmitoleic acid [cytosol] | several | - | - | -
MAR09758 | 8,11-eicosadienoic acid [lysosome] → 8,11-eicosadienoic acid [cytosol] | several | - | - | -
MAR09759 | 9-eicosenoic acid [lysosome] → 9-eicosenoic acid [cytosol] | several | - | - | -
MAR09760 | 9-heptadecylenic acid [lysosome] → 9-heptadecylenic acid [cytosol] | several | - | - | -
MAR09761 | adrenic acid [lysosome] → adrenic acid [cytosol] | several | - | - | -
MAR09762 | arachidonate [lysosome] → arachidonate [cytosol] | several | - | - | -
MAR09763 | behenic acid [lysosome] → behenic acid [cytosol] | several | - | - | -
MAR09764 | cerotic acid [lysosome] → cerotic acid [cytosol] | several | - | - | -
MAR09765 | cis-cetoleic acid [lysosome] → cis-cetoleic acid [cytosol] | several | - | - | -
MAR09766 | cis-erucic acid [lysosome] → cis-erucic acid [cytosol] | several | - | - | -
MAR09767 | cis-gondoic acid [lysosome] → cis-gondoic acid [cytosol] | several | - | - | -
MAR09768 | cis-vaccenic acid [lysosome] → cis-vaccenic acid [cytosol] | several | - | - | -
MAR09769 | DHA [lysosome] → DHA [cytosol] | several | - | - | -
MAR09770 | dihomo-gamma-linolenate [lysosome] → dihomo-gamma-linolenate [cytosol] | several | - | - | -
MAR09771 | DPA [lysosome] → DPA [cytosol] | several | - | - | -
MAR09772 | eicosanoate [lysosome] → eicosanoate [cytosol] | several | - | - | -
MAR09773 | elaidate [lysosome] → elaidate [cytosol] | several | - | - | -
MAR09774 | EPA [lysosome] → EPA [cytosol] | several | - | - | -
MAR09775 | gamma-linolenate [lysosome] → gamma-linolenate [cytosol] | several | - | - | -
MAR09776 | heneicosanoic acid [lysosome] → heneicosanoic acid [cytosol] | several | - | - | -
MAR09777 | lauric acid [lysosome] → lauric acid [cytosol] | several | - | - | -
MAR09778 | lignocerate [lysosome] → lignocerate [cytosol] | several | - | - | -
MAR09779 | linoleate [lysosome] → linoleate [cytosol] | several | - | - | -
MAR09780 | linolenate [lysosome] → linolenate [cytosol] | several | - | - | -
MAR09781 | margaric acid [lysosome] → margaric acid [cytosol] | several | - | - | -
MAR09782 | mead acid [lysosome] → mead acid [cytosol] | several | - | - | -
MAR09783 | myristic acid [lysosome] → myristic acid [cytosol] | several | - | - | -
MAR09784 | nervonic acid [lysosome] → nervonic acid [cytosol] | several | - | - | -
MAR00339 | ATP [cytosol] + H2O [cytosol] + nervonic acid [cytosol] → ADP [cytosol] + H+ [cytosol] + nervonic acid [extracellular] + Pi [cytosol] | several | - | ABCA1 | -
MAR00336 | nervonic acid [extracellular] → nervonic acid [cytosol] | several | - | SLC27A6 or FABP3 or SLC27A1 or CD36 or SLC27A3 or FABP2 or FABP1 or FABP7 or FABP5 or SLC27A4 or FABP6 or FABP4 or FABP12 or FABP9 | -
MAR08947 | Na+ [extracellular] + nervonic acid [extracellular] → Na+ [cytosol] + nervonic acid [cytosol] | several | 6.2.1.- | SLC27A6 or SLC27A1 or SLC27A3 or SLC27A4 | -
Transport of 15-Tetracosenoate, Diffusion | ATP [cytosol] + H2O [cytosol] + nervonic acid [extracellular] → ADP [cytosol] + H+ [cytosol] + nervonic acid [cytosol] + Pi [cytosol] | several | - | SLC27A5 or SLC27A6 or SLC27A1 or SLC27A2 or SLC27A3 or SLC27A4 | 16868315, 17901542, 16357361, 17495600
MAR09785 | nonadecylic acid [lysosome] → nonadecylic acid [cytosol] | several | - | - | -
MAR00281 | ATP [cytosol] + H2O [cytosol] + nonadecylic acid [cytosol] → ADP [cytosol] + H+ [cytosol] + nonadecylic acid [extracellular] + Pi [cytosol] | several | - | ABCA1 | -
MAR00278 | nonadecylic acid [extracellular] → nonadecylic acid [cytosol] | several | - | SLC27A6 or FABP3 or SLC27A1 or CD36 or SLC27A3 or FABP2 or FABP1 or FABP7 or FABP5 or SLC27A4 or FABP6 or FABP4 or FABP12 or FABP9 | -

Subsystem: Transport reactions